Inositol phosphate metabolism in Lactiplantibacillus plantarum
Subsystem of Lactobacillus plantarum strain FBR6 (Tjmoutinho/Lactobacillus), a genome-scale metabolic model of Lactiplantibacillus plantarum. It holds 3 reactions and 2 genes.
The model file names no subsystems; reactions are grouped by the subsystem or pathway that their identifiers have in BiGG, VMH, KEGG or MetaCyc, so a group may be only a fragment of its pathway.

- H2O + Inositol 1-phosphate => Phosphate + L-Inositol in the cytosol. 1D-myo-Inositol 1-phosphate phosphohydrolase (EC 3.1.3.25), encoded by 1590_._198_._peg_._3168.
- H2O + Inositol 4-phosphate => Phosphate + L-Inositol in the cytosol. 1D-myo-Inositol 4-phosphate phosphohydrolase (EC 3.1.3.25), encoded by 1590_._198_._peg_._3168.
- 2-Inosose => H2O + DKDI in the cytosol. 2,4,6/3,5-Pentahydroxycyclohexanone hydro-lyase (EC 4.2.1.44), encoded by 1590_._198_._peg_._1937.

Genes: 1590_._198_._peg_._3168, 1590_._198_._peg_._1937